One subsystem of 1307442.5 (emmamglass/PATHGENN), a genome-scale metabolic model of Fusobacterium hwasookii ChDC F174: 4 reactions and 4 genes.
The model file names no subsystems; reactions are grouped by the subsystem or pathway that their identifiers have in BiGG, VMH, KEGG or MetaCyc, so a group may be only a fragment of its pathway.
Identifiers like fhw:RN87_08640 are KEGG genes, often of other species, which seem to stand in for this genome's matching genes.

1. Ornithine Racemase, EC 5.1.1.10, 5.1.1.12, 5.1.1.9
   Ornithine <=> D-Ornithine  (cytosol)
   Genes: fhw:RN87_08640

2. D-Ornithine 4,5-aminomutase, EC 5.4.3.5
   D-Ornithine <=> 2,4-Diaminopentanoate  (cytosol)
   Genes: fhw:RN87_08665 or fhw:RN87_08660

3. D-Threo-2,4-Diaminopentanoate:Nadp+ Oxidoreductase(Deaminating), EC 1.4.1.12
   H2O + NADP + 2,4-Diaminopentanoate <=> 2-Amino-4-oxopentanoate + NADPH + NH3 + H+  (cytosol)
   Genes: fhw:RN87_08680

4. D-threo-2,4-diaminopentanoate:NAD+ oxidoreductase (deaminating), EC 1.4.1.12
   H2O + NAD + 2,4-Diaminopentanoate <=> NADH + NH3 + H+ + 2-Amino-4-oxopentanoate  (cytosol)
   Genes: fhw:RN87_08680

Subsystem: D-Arginine and D-ornithine metabolism